A KEGG organism pathway
Organism: Pantoea sp. MT58 (Prokaryotes > Bacteria > Enterobacteria > Pantoea)
Genes are placed on KEGG's reference pathway by orthology. The organism may not use every step.
Only part of this genome's gene assignments is listed here.

## Reaction sequence 1
(1) Acetyl-CoA + Oxaloacetate <=> Citrate. Citrate + CoA <=> Acetyl-CoA + H2O + Oxaloacetate (R00351, EC 2.3.3.1). Catalysed by citrate synthase: IAI47_13770.
(2) Citrate <=> cis-Aconitate. Citrate <=> cis-Aconitate + H2O (R01325, EC 4.2.1.3). Catalysed by aconitate hydratase 2 / 2-methylisocitrate dehydratase: acnB (IAI47_15770); aconitate hydratase A / 2-methylisocitrate dehydratase: acnA (IAI47_09250).
(3) cis-Aconitate <=> Isocitrate. Isocitrate <=> cis-Aconitate + H2O (R01900, EC 4.2.1.3). Catalysed by aconitate hydratase 2 / 2-methylisocitrate dehydratase: acnB; aconitate hydratase A / 2-methylisocitrate dehydratase: acnA.
(4) Isocitrate => Glyoxylate. Isocitrate <=> Succinate + Glyoxylate (R00479, EC 4.1.3.1). Catalysed by isocitrate/methylisocitrate lyase: aceA (IAI47_18005).
(5) Acetyl-CoA + Glyoxylate <=> (S)-Malate. (S)-Malate + CoA <=> Acetyl-CoA + H2O + Glyoxylate (R00472, EC 2.3.3.9). Catalysed by malate synthase: aceB (IAI47_18010).
(6) (S)-Malate <=> Oxaloacetate. (S)-Malate + NAD+ <=> Oxaloacetate + NADH + H+ (R00342, EC 1.1.1.37). Catalysed by malate dehydrogenase: mdh (IAI47_02520).

## Further reactions
Hydrogen peroxide => Oxygen. 2 Hydrogen peroxide <=> Oxygen + 2 H2O (R00009, EC 1.11.1.6). Catalysed by catalase: katE (IAI47_10635).
Hydroxypyruvate => D-Glycerate. D-Glycerate + NAD+ <=> Hydroxypyruvate + NADH + H+ (R01388, EC 1.1.1.81). Catalysed by glyoxylate/hydroxypyruvate/2-ketogluconate reductase: ghrB (IAI47_00110).
Hydroxypyruvate => D-Glycerate. D-Glycerate + NADP+ <=> Hydroxypyruvate + NADPH + H+ (R01392, EC 1.1.1.79, 1.1.1.81). Catalysed by glyoxylate/hydroxypyruvate/2-ketogluconate reductase: ghrB.
Glycine => Ammonia. Glycine + Tetrahydrofolate + NAD+ <=> 5,10-Methylenetetrahydrofolate + Ammonia + CO2 + NADH + H+ (R01221, EC 1.4.1.27). Catalysed by glycine cleavage system P protein (glycine dehydrogenase): gcvP (IAI47_03775); dihydrolipoyl dehydrogenase: lpdA (IAI47_15800); glycine cleavage system T protein (aminomethyltransferase): gcvT (IAI47_03765); glycine cleavage system H protein: gcvH (IAI47_03770).
Formate <=> CO2. Formate + NAD+ <=> H+ + CO2 + NADH (R00519, EC 1.17.1.9). Catalysed by formate dehydrogenase major subunit: fdhF (IAI47_20270).
Glycolaldehyde <=> Glycolate. Glycolaldehyde + NAD+ + H2O <=> Glycolate + NADH + H+ (R01333, EC 1.2.1.21). Catalysed by lactaldehyde dehydrogenase / glycolaldehyde dehydrogenase: aldA (IAI47_09665).
Glycolate <=> Glyoxylate. Glycolate + NADP+ <=> Glyoxylate + NADPH + H+ (R00465, EC 1.1.1.79). Catalysed by glyoxylate/hydroxypyruvate/2-ketogluconate reductase: ghrB.
L-Glutamate => L-Glutamine. ATP + L-Glutamate + Ammonia <=> ADP + Orthophosphate + L-Glutamine (R00253, EC 6.3.1.2). Catalysed by glutamine synthetase: glnA (IAI47_00460).
D-Glycerate <=> 2-Hydroxy-3-oxopropanoate. D-Glycerate + NAD+ <=> 2-Hydroxy-3-oxopropanoate + NADH + H+ (R01745, EC 1.1.1.60). Catalysed by 2-hydroxy-3-oxopropionate reductase: garR (IAI47_04100).
D-Glycerate <=> 2-Hydroxy-3-oxopropanoate. D-Glycerate + NADP+ <=> 2-Hydroxy-3-oxopropanoate + NADPH + H+ (R01747, EC 1.1.1.60). Catalysed by 2-hydroxy-3-oxopropionate reductase: garR.
D-Glycerate => 2-Phospho-D-glycerate. D-Glycerate + ATP <=> 2-Phospho-D-glycerate + ADP (R08572, EC 2.7.1.165). Catalysed by glycerate 2-kinase: IAI47_04105.
Acetate => Acetyl-CoA. ATP + Acetate + CoA <=> AMP + Diphosphate + Acetyl-CoA (R00235, EC 6.2.1.1). Catalysed by acetyl-CoA synthetase: acs (IAI47_17715).
N-Formylderivatives => Formate. N-Formyl-L-glutamate + H2O <=> Formate + L-Glutamate (R00525, EC 3.5.1.68). Catalysed by N-formylglutamate deformylase: hutG (IAI47_13250).
N-Formylderivatives => Formate. 10-Formyltetrahydrofolate + H2O <=> Formate + Tetrahydrofolate (R00944, EC 3.5.1.10). Catalysed by formyltetrahydrofolate deformylase: purU (IAI47_09010).
Ethylene glycol <=> Glycolaldehyde. Ethylene glycol + NAD+ <=> Glycolaldehyde + NADH + H+ (R01781, EC 1.1.1.77). Catalysed by lactaldehyde reductase: fucO (IAI47_20590).

Name of this pathway: Glyoxylate and dicarboxylate metabolism - Pantoea sp. MT58
KEGG pathway pamt00630
Class: Metabolism > Carbohydrate metabolism

## Modules complete in this genome
Glyoxylate cycle (M00012)
Glycine cleavage system (M00621)
